Path2Models BMID000000140505: genome-scale metabolic model of Escherichia coli (strain B / REL606)
Generated automatically from KEGG and MetaCyc with the SuBliMinaL Toolbox for the Path2Models project (PMID 24180668). The file also holds 2330 placeholder transport steps without genes, one for each metabolite, which are not listed.

The model has 2430 reactions, 4599 metabolites and 2160 genes. Metabolites by compartment: intracellular 2283, extracellular 2283, biomass 33.
The model assigns no subsystems; reactions are grouped by the KEGG pathway of their KEGG reaction, so a group may be only a fragment of its pathway. Arrows are two-way because the pipeline did not curate directions.

Subsystems (reactions, genes):
- Reactions with no subsystem: 1028, 804
- Purine metabolism: 113, 157
- Pyrimidine metabolism: 93, 104
- Arginine and proline metabolism: 58, 82
- Glycolysis / Gluconeogenesis: 48, 87
- Amino sugar and nucleotide sugar metabolism: 48, 70
- Pyruvate metabolism: 45, 91
- Fatty acid biosynthesis: 44, 13
- Cysteine and methionine metabolism: 44, 43
- Glyoxylate and dicarboxylate metabolism: 40, 83
- Glycine, serine and threonine metabolism: 36, 64
- Porphyrin and chlorophyll metabolism: 36, 44
- Fructose and mannose metabolism: 35, 65
- Starch and sucrose metabolism: 35, 45
- Galactose metabolism: 34, 55
- Fatty acid degradation: 34, 15
- Glycerophospholipid metabolism: 33, 48
- Phenylalanine, tyrosine and tryptophan biosynthesis: 33, 42
- Pentose phosphate pathway: 32, 62
- Alanine, aspartate and glutamate metabolism: 32, 67
- Methane metabolism: 31, 78
- Butanoate metabolism: 31, 54
- Ubiquinone and other terpenoid-quinone biosynthesis: 30, 37
- Carbon fixation pathways in prokaryotes: 29, 81
- Phenylalanine metabolism: 29, 41
- Folate biosynthesis: 29, 32
- Pentose and glucuronate interconversions: 27, 43
- Citrate cycle (TCA cycle): 25, 50
- Fatty acid elongation: 25, 11
- One carbon pool by folate: 25, 25
- Valine, leucine and isoleucine biosynthesis: 24, 33
- Nicotinate and nicotinamide metabolism: 24, 30
- Pantothenate and CoA biosynthesis: 23, 46
- Aminoacyl-tRNA biosynthesis: 23, 50
- Propanoate metabolism: 22, 41
- Glutathione metabolism: 21, 29
- Carbon fixation in photosynthetic organisms: 20, 46
- Tyrosine metabolism: 20, 23
- Nitrogen metabolism: 20, 45
- Lipopolysaccharide biosynthesis: 20, 31
- Valine, leucine and isoleucine degradation: 19, 18
- Vitamin B6 metabolism: 19, 22
- Biotin metabolism: 19, 18
- Terpenoid backbone biosynthesis: 16, 25
- Sulfur metabolism: 16, 27
- Lysine biosynthesis: 15, 27
- Ascorbate and aldarate metabolism: 14, 33
- Peptidoglycan biosynthesis: 14, 27
- Benzoate degradation: 13, 19
- Selenocompound metabolism: 13, 27
- Thiamine metabolism: 13, 18
- Riboflavin metabolism: 13, 20
- Biosynthesis of unsaturated fatty acids: 12, 11
- Glycerolipid metabolism: 12, 20
- beta-Alanine metabolism: 11, 18
- Cyanoamino acid metabolism: 11, 14
- Histidine metabolism: 10, 16
- Dioxin degradation: 9, 13
- Inositol phosphate metabolism: 8, 7
- Lysine degradation: 8, 11
- Tryptophan metabolism: 8, 10
- Chlorocyclohexane and chlorobenzene degradation: 8, 4
- Taurine and hypotaurine metabolism: 8, 17
- Streptomycin biosynthesis: 8, 15
- alpha-Linolenic acid metabolism: 8, 5
- Aminobenzoate degradation: 7, 11
- D-Glutamine and D-glutamate metabolism: 7, 18
- Xylene degradation: 7, 12
- Phosphonate and phosphinate metabolism: 6, 9
- Lipoic acid metabolism: 6, 4
- C5-Branched dibasic acid metabolism: 5, 17
- Tropane, piperidine and pyridine alkaloid biosynthesis: 5, 11
- Chloroalkane and chloroalkene degradation: 5, 6
- Phenylpropanoid biosynthesis: 5, 3
- Glucosinolate biosynthesis: 4, 5
- Geraniol degradation: 4, 4
- Polyketide sugar unit biosynthesis: 4, 12
- Ether lipid metabolism: 4, 1
- Arachidonic acid metabolism: 4, 4
- Sphingolipid metabolism: 4, 3
- Toluene degradation: 4, 5
- Nitrotoluene degradation: 4, 6
- Biosynthesis of siderophore group nonribosomal peptides: 3, 7
- Isoquinoline alkaloid biosynthesis: 3, 6
- Butirosin and neomycin biosynthesis: 3, 5
- Novobiocin biosynthesis: 2, 7
- Fluorobenzoate degradation: 2, 2
- D-Alanine metabolism: 2, 8
- Naphthalene degradation: 2, 4
- Ethylbenzene degradation: 2, 4
- Limonene and pinene degradation: 2, 2
- Caprolactam degradation: 2, 2
- Zeatin biosynthesis: 2, 1
- Retinol metabolism: 2, 2
- Synthesis and degradation of ketone bodies: 1, 2
- Styrene degradation: 1, 2
- Benzoxazinoid biosynthesis: 1, 2
- Biosynthesis of vancomycin group antibiotics: 1, 4
- Tetracycline biosynthesis: 1, 4
- Aflatoxin biosynthesis: 1, 4
- Biosynthesis of type II polyketide products: 1, 2
- Linoleic acid metabolism: 1, 1
- Glycosaminoglycan degradation: 1, 1
- Penicillin and cephalosporin biosynthesis: 1, 1
- Biosynthesis of ansamycins: 1, 2
- Bisphenol degradation: 1, 1
- D-Arginine and D-ornithine metabolism: 1, 0
- Polycyclic aromatic hydrocarbon degradation: 1, 0
- Primary bile acid biosynthesis: 1, 0

Biomass reaction BIOMASS_REACTION: glycine + L-tyrosine zwitterion + L-aspartate(1-) + L-lysinium(1+) + L-threonine zwitterion + L-isoleucine zwitterion + L-leucine zwitterion + L-valine zwitterion + L-argininium(1+) + L-asparagine zwitterion + glutamate(1-) + L-glutamine zwitterion + L-proline + L-histidine zwitterion + L-alanine zwitterion + L-serine + L-cysteine zwitterion + L-methionine zwitterion + L-phenylalanine + L-tryptophan zwitterion + AMP + GMP(3-) + CMP + UMP(2-) + dAMP + dGMP(2-) + dCMP(2-) + dTMP + glycogen + ATP => ADP + phosphate + biomass